Fischerella-sp-NIES-3754 (paromita98/RECONSTRUCTION-OF-GENOME-SCALE-METABOLIC-MODEL): glycogen biosynthesis III (from alpha-maltose 1-phosphate)
Organism: an organism or community that the file does not name
10 reactions and 2 genes.

reaction | equation | compartment | EC | gene rule | PMID
alpha-D-Glucose 1-phosphate 1,6-phosphomutase | Glucose-1-phosphate <=> D-glucose-6-phosphate | cytosol | 5.4.2.2, 2.7.5.1 | - | -
D-Ribose 1,5-phosphomutase | Ribose 1-phosphate <=> ribose-5-phosphate | cytosol | 5.4.2.2, 2.7.5.1 | - | -
Maltose alpha-D-glucosylmutase | Maltose <=> TRHL | cytosol | 5.4.99.16 | NZ_AP017305_1_5035318_5036946 | -
Maltose alpha-D-glucosylmutase | alpha-Maltose <=> TRHL | cytosol | 5.4.99.16 | NZ_AP017305_1_5035318_5036946 | -
Maltose alpha-D-glucosylmutase | beta-Maltose <=> TRHL | cytosol | 5.4.99.16 | NZ_AP017305_1_5035318_5036946 | -
alpha-D-Hexose 1-phosphate 1,6-phosphomutase | alpha-D-Hexose 1-phosphate <=> alpha-D-Hexose 6-phosphate | cytosol | 5.4.2.2, 2.7.5.1 | - | -
1,4-alpha-glucan branching enzyme (glycogen -> bglycogen) | branching glycogen => Glycogen | cytosol | 2.4.1.18 | NZ_AP017305_1_658575_656341 | -
1,4-alpha-glucan branching enzyme | Amylose <=> Glycogen | cytosol | 2.4.1.18 | NZ_AP017305_1_658575_656341 | -
alpha-D-glucose 1,6-phosphomutase | Glucose-1-phosphate <=> beta-D-Glucose 6-phosphate | cytosol | 5.4.2.2, 2.7.5.1 | - | -
D-Ribose 1,5-phosphomutase | Ribose 1-phosphate <=> alpha-D-Ribose 5-phosphate | cytosol | 5.4.2.2, 2.7.5.1 | - | -

Genes: NZ_AP017305_1_5035318_5036946, NZ_AP017305_1_658575_656341